m9-EX_glyc_e:5.0-deletion_Ar2Context_Model (extrevaro/e-merlin): genome-scale metabolic model of Escherichia coli str. K-12 substr. MG1655
File m9-EX_glyc_e:5.0-deletion_Ar2Context_Model.xml in the GitHub repository extrevaro/e-merlin.

The model has 1439 reactions, 1805 metabolites and 1000 genes. Metabolites by compartment: cytosol 1039, periplasm 442, extracellular space 324.
The model file names no subsystems; reactions are grouped by the subsystem or pathway that their identifiers have in BiGG, VMH, KEGG or MetaCyc, so a group may be only a fragment of its pathway.

Subsystems (reactions, genes):
- Transport, Outer Membrane Porin: 270, 7
- Cofactor and Prosthetic Group Biosynthesis: 167, 151
- Alternate Carbon Metabolism: 135, 131
- Transport, Inner Membrane: 113, 133
- Glycerophospholipid metabolism: 102, 16
- Cell Envelope Biosynthesis: 86, 40
- Nucleotide Salvage Pathway: 79, 43
- Inorganic Ion Transport and Metabolism: 45, 55
- Oxidative Phosphorylation: 42, 89
- Lipopolysaccharide Biosynthesis / Recycling: 40, 40
- Membrane Lipid Metabolism: 37, 14
- Exchange and demand reactions: 24, 0
- Arginine and proline metabolism: 22, 28
- Purine and Pyrimidine Biosynthesis: 22, 20
- Glycolysis / Gluconeogenesis: 21, 32
- Tyrosine, Tryptophan, and Phenylalanine Metabolism: 20, 24
- Murein Recycling: 18, 21
- Transport, Outer Membrane: 17, 16
- Threonine and Lysine Metabolism: 17, 19
- Valine, leucine, and isoleucine metabolism: 15, 14
- Nitrogen metabolism: 13, 17
- Pentose phosphate pathway: 12, 15
- Murein Biosynthesis: 12, 10
- Methionine Metabolism: 11, 10
- Cysteine Metabolism: 11, 22
- Citric Acid Cycle: 10, 16
- Histidine metabolism: 10, 9
- Glycine and Serine Metabolism: 10, 13
- Pyruvate metabolism: 9, 22
- Alanine and Aspartate Metabolism: 6, 8
- Anaplerotic Reactions: 6, 8
- Methylglyoxal Metabolism: 5, 8
- Folate Metabolism: 5, 7
- tRNA charging: 5, 4
- Intracellular demand: 4, 0
- Glutamate metabolism: 4, 6
- Glyoxylate Metabolism: 4, 4
- Biomass and maintenance functions: 3, 2
- Reactions with no subsystem: 3, 6
- ROS Detoxification: 2, 4
- Butanoate metabolism: 1, 2
- Selenoamino acid metabolism: 1, 1

Biomass reaction E. coli biomass objective function (iJO1366) - WT - with 53.95 GAM estimate: 0.000223 10-Formyltetrahydrofolate [cytosol] + 0.000223 5-Methyltetrahydrofolate [cytosol] + 0.000279 Acetyl-CoA [cytosol] + 0.000223 2-Demethylmenaquinol 8 [cytosol] + 2.5e-05 [2Fe-2S] iron-sulfur cluster [cytosol] + 0.000223 Adenosylcobalamin [cytosol] + 0.000248 [4Fe-4S] iron-sulfur cluster [cytosol] + 0.499149 L-Alanine [cytosol] + 0.000223 S-Adenosyl-L-methionine [cytosol] + 0.28742 L-Arginine [cytosol] + 0.000223 Flavin adenine dinucleotide oxidized [cytosol] + 0.234232 L-Asparagine [cytosol] + 0.129799 CTP C9H12N3O14P3 [cytosol] + 0.000674 Copper [cytosol] + 0.234232 L-Aspartate [cytosol] + 0.006388 Fe2+ [cytosol] + 0.007428 Iron (Fe3+) [cytosol] + 0.088988 L-Cysteine [cytosol] + 54.12 ATP C10H12N5O13P3 [cytosol] + 0.024805 DATP C10H12N5O12P3 [cytosol] + 0.000116 Bis-molybdopterin guanine dinucleotide [cytosol] + 2e-06 Biotin [cytosol] + 0.025612 DCTP C9H12N3O13P3 [cytosol] + 0.004952 Calcium [cytosol] + 0.025612 DGTP C10H12N5O13P3 [cytosol] + 0.000223 Chorismate [cytosol] + 0.004952 Chloride [cytosol] + 0.000168 Coenzyme A [cytosol] + 2.4e-05 Co2+ [cytosol] + 0.255712 L-Glutamine [cytosol] + 0.255712 L-Glutamate [cytosol] + 0.024805 DTTP C10H13N2O14P3 [cytosol] + 0.595297 Glycine [cytosol] + 0.154187 Glycogen C6H10O5 [cytosol] + 0.000223 Enterochelin [cytosol] + 0.437778 L-Leucine [cytosol] + 3e-06 Lipoate (protein bound) [cytosol] + 0.333448 L-Lysine [cytosol] + 0.000223 Reduced glutathione [cytosol] + 0.209121 GTP C10H12N5O14P3 [cytosol] + 3.1e-05 Malonyl CoA C24H33N7O19P3S [cytosol] + 48.7529 H2O [cytosol] + 0.149336 L-Methionine [cytosol] + 0.000223 Heme O C49H56FeN4O5 [cytosol] + 0.008253 Magnesium [cytosol] + 0.000223 5,10-Methylenetetrahydrofolate [cytosol] + 0.092056 L-Histidine [cytosol] + 0.000658 Manganese [cytosol] + 0.012366 Phosphatidylethanolamine (dihexadecanoyl, n-C16:0) [cytosol] + 0.009618 Phosphatidylethanolamine (dihexadec-9enoyl, n-C16:1) [cytosol] + 7e-06 Molybdate [cytosol] + 0.004957 Phosphatidylethanolamine (dioctadec-11-enoyl, n-C18:1) [cytosol] + 7e-06 Molybdopterin cytosine dinucleotide [cytosol] + 7e-06 Molybdopterin guanine dinucleotide [cytosol] + 0.000223 Menaquinol 8 [cytosol] + 0.005707 Phosphatidylglycerol (dihexadecanoyl, n-C16:0) [cytosol] + 0.004439 Phosphatidylglycerol (dihexadec-9-enoyl, n-C16:1) [cytosol] + 0.002288 Phosphatidylglycerol (dioctadec-11-enoyl, n-C18:1) [cytosol] + 0.001787 Nicotinamide adenine dinucleotide [cytosol] + 4.5e-05 Nicotinamide adenine dinucleotide - reduced [cytosol] + 0.180021 L-Phenylalanine [cytosol] + 0.000112 Nicotinamide adenine dinucleotide phosphate [cytosol] + 0.000335 Nicotinamide adenine dinucleotide phosphate - reduced [cytosol] + 0.000223 Protoheme C34H30FeN4O4 [cytosol] + 0.012379 Ammonium [cytosol] + 0.282306 L-Isoleucine [cytosol] + 0.000307 Nickel [cytosol] + 0.214798 L-Proline [cytosol] + 0.18569 Potassium [cytosol] + 0.03327 Putrescine [cytosol] + 0.000223 Pyridoxal 5'-phosphate [cytosol] + 0.000223 Ubiquinol-8 [cytosol] + 0.140101 UTP C9H11N2O15P3 [cytosol] + 0.000223 5,6,7,8-Tetrahydrofolate [cytosol] + 0.411184 L-Valine [cytosol] + 0.000223 Thiamine diphosphate [cytosol] + 0.246506 L-Threonine [cytosol] + 0.000223 Riboflavin C17H20N4O6 [cytosol] + 0.000324 Zinc [cytosol] + 0.209684 L-Serine [cytosol] + 0.000223 Siroheme C42H36FeN4O16 [cytosol] + 0.004126 Sulfate [cytosol] + 0.006744 Spermidine [cytosol] + 0.055234 L-Tryptophan [cytosol] + 9.8e-05 Succinyl-CoA [cytosol] + 0.133993 L-Tyrosine [cytosol] + 5.5e-05 Undecaprenyl diphosphate [cytosol] + 0.008151 Core oligosaccharide lipid A [extracellular space] + 0.002944 Cardiolipin (tetrahexadecanoyl, n-C16:0) [periplasm] + 0.00229 Cardiolipin (tetrahexadec-9-enoyl, n-C16:1) [periplasm] + 0.00118 Cardiolipin (tetraoctadec-11-enoyl, n-C18:1) [periplasm] + 0.005381 Two linked disacharide tetrapeptide murein units (uncrosslinked, middle of chain) [periplasm] + 0.005448 Two disacharide linked murein units, tetrapeptide corsslinked tetrapeptide (A2pm->D-ala) (middle of chain) [periplasm] + 0.000673 Three disacharide linked murein units (tetrapeptide crosslinked tetrapeptide (A2pm->D-ala) & tetrapeptide corsslinked tetrapeptide (A2pm->D-ala)) (middle of chain) [periplasm] + 0.031798 Phosphatidylethanolamine (dihexadecanoyl, n-C16:0) [periplasm] + 0.024732 Phosphatidylethanolamine (dihexadec-9enoyl, n-C16:1) [periplasm] + 0.012747 Phosphatidylethanolamine (dioctadec-11-enoyl, n-C18:1) [periplasm] + 0.004892 Phosphatidylglycerol (dihexadecanoyl, n-C16:0) [periplasm] + 0.003805 Phosphatidylglycerol (dihexadec-9-enoyl, n-C16:1) [periplasm] + 0.001961 Phosphatidylglycerol (dioctadec-11-enoyl, n-C18:1) [periplasm] + 0.001345 Two linked disacharide tripeptide murein units (uncrosslinked, middle of chain) [periplasm] + 0.000605 Two disacharide linked murein units, tripeptide crosslinked tetrapeptide (A2pm->D-ala) (middle of chain) [periplasm] => 53.95 ADP C10H12N5O10P2 [cytosol] + 53.95 H+ [cytosol] + 53.9459 Phosphate [cytosol] + 0.749831 Diphosphate [cytosol]